A KEGG organism pathway
Organism: Colwellia sp. PAMC 20917 (Prokaryotes > Bacteria > other Gammaproteobacteria > Colwellia)
Genes are placed on KEGG's reference pathway by orthology. The organism may not use every step.

## Reaction sequence 1 (genes listed for only part of it)
Step 1: L-Tyrosine <=> 3-(4-Hydroxyphenyl)pyruvate. L-Tyrosine + 2-Oxoglutarate <=> 3-(4-Hydroxyphenyl)pyruvate + L-Glutamate (R00734, EC 2.6.1.1, 2.6.1.9). Catalysed by aspartate aminotransferase: A3Q34_09910; histidinol-phosphate aminotransferase: A3Q34_15815.
Step 2: 3-(4-Hydroxyphenyl)pyruvate => Homogentisate. 3-(4-Hydroxyphenyl)pyruvate + Oxygen <=> Homogentisate + CO2 (R02521, EC 1.13.11.27). Catalysed by 4-hydroxyphenylpyruvate dioxygenase: A3Q34_15175.
Step 3: Homogentisate => 4-Maleylacetoacetate. Reaction R02519. No gene is listed for this step.
Step 4: 4-Maleylacetoacetate <=> 4-Fumarylacetoacetate (R03181, EC 5.2.1.2). Catalysed by maleylacetoacetate isomerase: A3Q34_03550.
Step 5: 4-Fumarylacetoacetate => Acetoacetate + Fumarate. Acetoacetate + Fumarate <=> 4-Fumarylacetoacetate + H2O (R01364, EC 3.7.1.2). Catalysed by fumarylacetoacetase: A3Q34_06380.

## Further reactions
* 5-Carboxymethyl-2-hydroxymuconate <=> 5-Carboxy-2-oxohept-3-enedioate (R04379, EC 5.3.3.10). Catalysed by 5-carboxymethyl-2-hydroxymuconate isomerase: A3Q34_10330.
* Tyramine => 4-Hydroxyphenylacetaldehyde. Tyramine + H2O + Oxygen <=> 4-Hydroxyphenylacetaldehyde + Ammonia + Hydrogen peroxide (R02382, EC 1.4.3.4). Catalysed by monoamine oxidase: A3Q34_17045.
* Dopamine => 3,4-Dihydroxyphenylacetaldehyde. Dopamine + H2O + Oxygen <=> 3,4-Dihydroxyphenylacetaldehyde + Ammonia + Hydrogen peroxide (R04300, EC 1.4.3.4). Catalysed by monoamine oxidase: A3Q34_17045.
* 3-Methoxytyramine => 3-Methoxy-4-hydroxyphenylacetaldehyde. 3-Methoxytyramine + H2O + Oxygen <=> 3-Methoxy-4-hydroxyphenylacetaldehyde + Hydrogen peroxide + Ammonia (R04890, EC 1.4.3.4). Catalysed by monoamine oxidase: A3Q34_17045.
* L-Noradrenaline => 3,4-Dihydroxymandelaldehyde. L-Noradrenaline + H2O + Oxygen <=> 3,4-Dihydroxymandelaldehyde + Ammonia + Hydrogen peroxide (R02532, EC 1.4.3.4). Catalysed by monoamine oxidase: A3Q34_17045.
* L-Normetanephrine => 3-Methoxy-4-hydroxyphenylglycolaldehyde. L-Normetanephrine + H2O + Oxygen <=> 3-Methoxy-4-hydroxyphenylglycolaldehyde + Ammonia + Hydrogen peroxide (R04893, EC 1.4.3.4). Catalysed by monoamine oxidase: A3Q34_17045.
* L-Adrenaline => 3,4-Dihydroxymandelaldehyde. L-Adrenaline + H2O + Oxygen <=> 3,4-Dihydroxymandelaldehyde + Methylamine + Hydrogen peroxide (R02919, EC 1.4.3.4). Catalysed by monoamine oxidase: A3Q34_17045.
* L-Metanephrine => 3-Methoxy-4-hydroxyphenylglycolaldehyde. L-Metanephrine + H2O + Oxygen <=> 3-Methoxy-4-hydroxyphenylglycolaldehyde + Hydrogen peroxide + Methylamine (R04894, EC 1.4.3.4). Catalysed by monoamine oxidase: A3Q34_17045.
* 3,4-Dihydroxyphenylethyleneglycol <=> 3,4-Dihydroxymandelaldehyde. 3,4-Dihydroxyphenylethyleneglycol + NAD+ <=> 3,4-Dihydroxymandelaldehyde + NADH + H+ (R04880, EC 1.1.1.1). Catalysed by S-(hydroxymethyl)glutathione dehydrogenase / alcohol dehydrogenase: A3Q34_05885, A3Q34_11275; alcohol dehydrogenase, propanol-preferring: A3Q34_04260.

The pathway described above: Tyrosine metabolism - Colwellia sp. PAMC 20917
KEGG pathway coz00350
Class: Metabolism > Amino acid metabolism
